DNA replication - Listeria monocytogenes serotype 7 SLCC2482
KEGG pathway lmz03030
Organism: Listeria monocytogenes serotype 7 SLCC2482 (Prokaryotes > Bacteria > Bacilli > Listeria)
Genes are placed on KEGG's reference pathway by orthology. The organism may not use every step.
Class: Genetic Information Processing > Replication and repair

[Genes]
  dnaE (LMOSLCC2482_1631): DNA polymerase III, alpha subunit [K02337; EC 2.7.7.7]
  LMOSLCC2482_1372: similar to DNA polymerase III protein PolC, alpha chain, Gram-positive type, C-terminal part [K03763; EC 2.7.7.7]
  dnaX (LMOSLCC2482_2725): DNA polymerase III, gamma and tau subunits [K02343; EC 2.7.7.7]
  holB (LMOSLCC2482_0166): DNA polymerase III, delta subunit [K02341; EC 2.7.7.7]
  holA (LMOSLCC2482_1536): DNA polymerase III, delta subunit [K02340; EC 2.7.7.7]
  dnaN (LMOSLCC2482_0002): DNA polymerase III, beta subunit [K02338; EC 2.7.7.7]
  dnaC (LMOSLCC2482_0059): replicative DNA helicase [K02314; EC 5.6.2.3]
  dnaG (LMOSLCC2482_1510): DNA primase [K02316; EC 2.7.7.101]
  ssb-1 (LMOSLCC2482_0050): single-strand binding protein [K03111]
  LMOSLCC2482_0660: single-stranded DNA-binding protein [K03111]
  ssb-2 (LMOSLCC2482_2527): single-strand binding protein [K03111]
  rnhA (LMOSLCC2482_1941): ribonuclease HI [K03469; EC 3.1.26.4]
  rnhB (LMOSLCC2482_1322): ribonuclease HII [K03470; EC 3.1.26.4]
  rnhC (LMOSLCC2482_1268): ribonuclease HIII [K03471; EC 3.1.26.4]
  polA (LMOSLCC2482_1622): DNA polymerase I [K02335; EC 2.7.7.7]
  ligA (LMOSLCC2482_1819): DNA ligase, NAD-dependent [K01972; EC 6.5.1.2]
